Path2Models BMID000000141602: Taurine and hypotaurine metabolism
Organism: Chloroflexus aggregans (strain MD-66 / DSM 9485)
3 reactions and 4 genes.
The model assigns no subsystems; reactions are grouped by the KEGG pathway of their KEGG reaction, so a group may be only a fragment of its pathway. Arrows are two-way because the pipeline did not curate directions.

1. L-glutamate:NAD+ oxidoreductase (deaminating) (MNXR32818_i), EC 1.4.1.2, 1.4.1.3, 1.4.1.4
   H2O + NAD(+) + L-glutamate ⇌ H(+) + NADH(2-) + NH4(+) + 2-oxoglutarate  (intracellular)
   Genes: Cagg_1389 or Cagg_2689 or Cagg_3038
   KEGG R00243

2. ATP:acetate phosphotransferase (MNXR390_i), EC 2.7.2.1, 2.7.2.15
   acetyl phosphate(2-) + ADP ⇌ acetate + ATP  (intracellular)
   Genes: MetaCyc_GHS8_3120_MONOMER
   KEGG R00315

3. acetyl-CoA:phosphate acetyltransferase (MNXR4502_i), EC 2.3.1.8
   CoA + acetyl phosphate(2-) ⇌ acetyl-CoA(4-) + phosphate  (intracellular)
   KEGG R00230

Genes: Cagg_1389, Cagg_2689, Cagg_3038, MetaCyc_GHS8_3120_MONOMER